SRR9206235.asm1 (Gibbons-Lab/2021_microbiome_course_data): Citric Acid Cycle
Organism: an organism or community that the file does not name
17 reactions and 23 genes.
The model file names no subsystems; reactions are grouped by the subsystem or pathway that their identifiers have in BiGG, VMH, KEGG or MetaCyc, so a group may be only a fragment of its pathway.

reaction | equation | compartment | EC | gene rule | PMID
Oxoglutarate dehydrogenase (dihydrolipoamide S-succinyltransferase) | CoA + S Succinyldihydrolipoamide -> Dihydrolipoamide + Succinyl-CoA | cytosol | 2.3.1.61 | k141_59_7 | -
Succinyl-CoA synthetase (ADP-forming) | ATP + CoA + Succinate <-> ADP + Phosphate + Succinyl-CoA | cytosol | 6.2.1.5 | k141_21_11 or (k141_80_17 and k141_80_18) | -
FRD | FADH2 + Fumarate -> FAD + Succinate | cytosol | 1.3.5.1 | k141_21_15 | -
Fumarate reductase | Fumarate + Menaquinol 8 -> Menaquinone 8 + Succinate | cytosol | - | k141_21_15 or k141_21_73 | -
Fumarate reductase | 2-Demethylmenaquinol 8 + Fumarate -> 2-Demethylmenaquinone 8 + Succinate | cytosol | 1.3.99.1 | k141_21_15 or k141_21_73 | -
Fumarase | Fumarate + H2O <-> L-Malate | cytosol | 4.2.1.2 | k141_25_73 or k141_69_146 | -
Malate dehydrogenase | L-Malate + NAD+ <-> H+ + NADH + Oxaloacetate | cytosol | 1.1.1.299, 1.1.1.37 | k141_58_11 | -
Citrate synthase | Acetyl-CoA + H2O + Oxaloacetate -> Citrate + CoA + H+ | cytosol | 2.3.3.1, 2.3.3.16, 2.3.3.3 | k141_84_301 | -
Aconitate hydratase | Citrate <-> Isocitrate | cytosol | 4.2.1.3 | k141_84_303 or (k141_9_90 and k141_9_92) | -
Aconitase (half-reaction B, Isocitrate hydro-lyase) | Cis-Aconitate + H2O <-> Isocitrate | cytosol | 4.2.1.3 | k141_84_303 | -
Isocitrate dehydrogenase (NADP) | Isocitrate + NADP+ <-> 2-Oxoglutarate + CO2 + NADPH | cytosol | 1.1.1.42 | k141_84_302 | -
2-Oxogluterate dehydrogenase | 2-Oxoglutarate + CoA + NAD+ -> CO2 + NADH + Succinyl-CoA | cytosol | 1.2.1.52, 1.2.4.2, 1.8.1.4, 2.3.1.61 | k141_21_13 or k141_59_9 or k141_84_472 or (k141_21_13 and k141_59_7) or (k141_21_13 and k141_59_9) or (k141_48_91 and k141_59_7) | -
MNXR84838 | 2-Oxoglutarate + CoA + 2 Oxidized ferredoxin -> CO2 + 2 Reduced ferredoxin + H+ + Succinyl-CoA | cytosol | - | k141_47_67 and k141_47_68 | -
2 oxoglutarate decarboxylase | 2-Oxoglutarate + H+ -> CO2 + Succinic semialdehyde | cytosol | 4.1.1.71 | k141_48_54 or k141_9_42 | -
Aconitase (half-reaction A, Citrate hydro-lyase) | Citrate <-> Cis-Aconitate + H2O | cytosol | 4.2.1.3 | k141_84_303 | -
Citrate lyase | Citrate -> Acetate + Oxaloacetate | cytosol | 4.1.3.6 | k141_88_95 | -
Succinate dehydrogenase | FADH2 + Fumarate -> FAD + Succinate | cytosol | 1.3.5.1 | k141_21_15 or k141_21_73 | -